One subsystem of Lactobacillus reuteri strain 117n (Tjmoutinho/Lactobacillus), a genome-scale metabolic model of Limosilactobacillus reuteri: 7 reactions and 4 genes.
The model file names no subsystems; reactions are grouped by the subsystem or pathway that their identifiers have in BiGG, VMH, KEGG or MetaCyc, so a group may be only a fragment of its pathway.

1. UDP-N-acetylmuramoyl-L-alanyl-D-glutamate:L-lysine gamma-ligase (ADP-forming), EC 6.3.2.7
   ATP + L-Lysine + UDP-N-acetylmuramoyl-L-alanyl-D-glutamate <=> ADP + Phosphate + H+ + UDP-N-acetylmuramoyl-L-alanyl-D-glutamyl-L-lysine  (cytosol)
   Genes: 1598_._328_._peg_._1221

2. Undecaprenyl-diphosphate phosphohydrolase, EC 3.6.1.27
   H2O + Bactoprenyl diphosphate => Phosphate + 2 H+ + Undecaprenylphosphate  (cytosol)

3. UDPMurAc(oyl-L-Ala-D-gamma-Glu-L-Lys-D-Ala-D-Ala):undecaprenyl-phosphate phospho-N-acetylmuramoyl-pentapeptide-transferase, EC 2.7.8.13
   Undecaprenylphosphate + UDPMurAc(oyl-L-Ala-D-gamma-Glu-L-Lys-D-Ala-D-Ala) <=> UMP + MurAc(oyl-L-Ala-D-gamma-Glu-L-Lys-D-Ala-D-Ala)-diphospho- undecaprenol  (cytosol)
   Genes: 1598_._328_._peg_._1097

4. UDP-N-acetylmuramoyl-L-alanyl-gamma-D-glutamyl-meso-2,6-diaminopimeloyl-D-alanyl-D-alanine:undecaprenyl-phosphate phospho-N-acetylmuramoyl-pentapeptide-transferase, EC 2.7.8.13
   Undecaprenylphosphate + UDP-N-acetylmuramoyl-L-alanyl-D-glutamyl-6-carboxy-L-lysyl-D-alanyl- D-alanine <=> UMP + Undecaprenyl-diphospho-N-acetylmuramoyl-L-alanyl-D-glutamyl-meso-2-6-diaminopimeloyl-D-alanyl-D-alanine  (cytosol)
   Genes: 1598_._328_._peg_._1097

5. UDP-N-acetyl-D-glucosamine:undecaprenyl-diphospho-N-acetylmuramoyl-L-alanyl-gamma-D-glutamyl-meso-2,6-diaminopimeloyl-D-alanyl-D-alanine 4-beta-N-acetylglucosaminlytransferase, EC 2.4.1.227
   UDP-N-acetylglucosamine + Undecaprenyl-diphospho-N-acetylmuramoyl-L-alanyl-D-glutamyl-meso-2-6-diaminopimeloyl-D-alanyl-D-alanine <=> UDP + Undecaprenyl-diphospho-N-acetylmuramoyl--N-acetylglucosamine-L-ala-D-glu-meso-2-6-diaminopimeloyl-D-ala-D-ala  (cytosol)
   Genes: 1598_._328_._peg_._1099

6. UDP-N-acetyl-D-glucosamine:N-acetyl-alpha-D-muramyl(oyl-L-Ala-gamma-D-Glu-L-Lys-D-Ala-D-Ala)-diphosphoundecaprenol 4-beta-N-acetylglucosaminlytransferase, EC 2.4.1.227
   UDP-N-acetylglucosamine + MurAc(oyl-L-Ala-D-gamma-Glu-L-Lys-D-Ala-D-Ala)-diphospho- undecaprenol <=> UDP + Undecaprenyl-diphospho-N-acetylmuramoyl-(N-acetylglucosamine)-L-alanyl-gamma-D-glutamyl-L-lysyl-D-alanyl-D-alanine  (cytosol)
   Genes: 1598_._328_._peg_._1099

7. Undecaprenyl-diphospho-N-acetylmuramoyl-(N-acetylglucosamine)-L-alanyl-gamma-D-glutamyl-L-lysyl-D-alanyl-D-alanine:ammonia ligase (ADP-forming), EC 6.3.5.-
   ATP + NH3 + Undecaprenyl-diphospho-N-acetylmuramoyl-(N-acetylglucosamine)-L-alanyl-gamma-D-glutamyl-L-lysyl-D-alanyl-D-alanine => ADP + Phosphate + H+ + Undecaprenyl-diphospho-N-acetylmuramoyl-(N-acetylglucosamine)-L-alanyl-D-isoglutaminyl-L-lysyl-D-alanyl-D-alanine  (cytosol)
   Genes: 1598_._328_._peg_._1214

Subsystem: Peptidoglycan biosynthesis